One subsystem of Pseudomonas_aeruginosa_T6313_SEED_model (liaochen1988/Source_code_for_Pseudomonas_Metabolomics_Paper), a genome-scale metabolic model of Pseudomonas aeruginosa: 14 reactions and 17 genes.
The model file names no subsystems; reactions are grouped by the subsystem or pathway that their identifiers have in BiGG, VMH, KEGG or MetaCyc, so a group may be only a fragment of its pathway.

- 2,4-Dihydroxyhept-2-enedioate => Pyruvate + 4-Oxobutanoate in the cytosol_0. rxn01203 (EC 4.1.2.-), encoded by fig|287.6629.peg.950.
- O2 + Homogentisate <=> H+ + 4-Maleylacetoacetate in the cytosol_0. Homogentisate:oxygen 1,2-oxidoreductase (decyclizing) (EC 1.13.11.5), encoded by fig|287.6629.peg.3568.
- NADH + O2 + H+ + 3-Hydroxyphenylacetate => H2O + NAD + Homoprotocatechuate in the cytosol_0. 3-Hydroxyphenylacetate,NADH:oxygen oxidoreductase (3-hydroxylating) (EC 1.14.13.3, 1.14.14.9), encoded by fig|287.6629.peg.986.
- O2 + Homoprotocatechuate => H+ + 5-Carboxymethyl-2-hydroxymuconic semialdehyde in the cytosol_0. 3,4-Dihydroxyphenylacetate:oxygen 2,3-oxidoreductase (decyclizing) (EC 1.13.11.15), encoded by fig|287.6629.peg.954 or fig|287.6629.peg.954.
- H2O + NAD + 5-Carboxymethyl-2-hydroxymuconic semialdehyde => NADH + 2 H+ + 5-Carboxymethyl-2-hydroxymuconate in the cytosol_0. 5-carboxymethyl-2-hydroxymuconic-semialdehyde:NAD+ oxidoreductase (EC 1.1.1.312, 1.2.1.45, 1.2.1.60), encoded by fig|287.6629.peg.955.
- 5-Carboxymethyl-2-hydroxymuconate <=> 5-Carboxy-2-oxohept-3-enedioate in the cytosol_0. 5 Carboxymethyl 2 hydroxymuconate delta2 delta4 2 oxo delta3 isomerase (EC 5.3.3.10), encoded by fig|287.6629.peg.953.
- H+ + 5-Carboxy-2-oxohept-3-enedioate => CO2 + 2-Hydroxyhepta-2,4-dienedioate in the cytosol_0. 5-Oxopent-3-ene-1,2,5-tricarboxylate carboxy-lyase (EC 4.1.1.68), encoded by fig|287.6629.peg.957.
- 2-Hydroxyhepta-2,4-dienedioate => 2-Oxohept-3-enedioate in the cytosol_0. rxn02885 (EC 5.3.2.M1, 5.3.3.-), encoded by fig|287.6629.peg.956.
- H+ + L-Tyrosine => CO2 + Tyramine in the cytosol_0. L tyrosine carboxy lyase tyramine forming (EC 4.1.1.25, 4.1.1.28), encoded by fig|287.6629.peg.1428.
- 2,4-Dihydroxyhept-2-enedioate => H2O + 2-Oxohept-3-enedioate in the cytosol_0. rxn02883 (EC 4.2.1.-), encoded by fig|287.6629.peg.951.
- NADH + O2 + H+ + 4-Hydroxyphenylacetate => H2O + NAD + Homoprotocatechuate in the cytosol_0. 4-hydroxyphenylacetate,NADH:oxygen oxidoreductase (3-hydroxylating) (EC 1.14.13.3, 1.14.14.9), encoded by fig|287.6629.peg.986.
- H+ + L-Dopa <=> CO2 + Dopamine in the cytosol_0. 3 4 Dihydroxy L phenylalanine carboxy lyase (EC 4.1.1.25, 4.1.1.28), encoded by fig|287.6629.peg.1428.
- O2 + Gentisate <=> H+ + Maleylpyruvate in the cytosol_0. Gentisate:oxygen 1,2-oxidoreductase (decyclizing) (EC 1.13.11.4), encoded by fig|287.6629.peg.2966.
- NAD + 3,4-Dihydroxyphenylethyleneglycol <=> NADH + H+ + 3,4-Dihydroxymandelaldehyde in the cytosol_0. 3,4-Dihydroxyphenylethyleneglycol:NAD+ oxidoreductase (EC 1.1.1.1), encoded by fig|287.6629.peg.6164 or fig|287.6629.peg.4569 or fig|287.6629.peg.3458 or fig|287.6629.peg.3586 or fig|287.6629.peg.6414 or fig|287.6629.peg.3170.

Genes: fig|287.6629.peg.956, fig|287.6629.peg.950, fig|287.6629.peg.3568, fig|287.6629.peg.953, fig|287.6629.peg.954, fig|287.6629.peg.955, fig|287.6629.peg.986, fig|287.6629.peg.1428, fig|287.6629.peg.951, fig|287.6629.peg.2966, fig|287.6629.peg.957, fig|287.6629.peg.6164, fig|287.6629.peg.4569, fig|287.6629.peg.3458, fig|287.6629.peg.3586, fig|287.6629.peg.6414, fig|287.6629.peg.3170

Subsystem: Tyrosine metabolism